AGORA2 Streptococcus agalactiae GB00865: Vitamin B6 metabolism
Organism: Streptococcus agalactiae GB00865
6 reactions and 5 genes.

1. 4-Hydroxy-L-threonine synthase, EC 4.2.3.1
   H2O + O-Phospho-4-hydroxy-L-threonine -> 4-Hydroxy-L-threonine + phosphate  (cytosol)
   Genes: SAG0341_RS113640 or WP_001029133.1
   MetaNetX MNXR239

2. Erythrose 4-phosphate dehydrogenase, EC 1.2.1.72
   D-Erythrose 4-phosphate + H2O + NAD+ <-> 4-Phospho-D-erythronate + 2 H+ + NADH  (cytosol)
   Genes: SAG0341_RS120635
   MetaNetX MNXR1822

3. Pyridoxine biosynthesis glutamine amidotransferase, EC 2.4.2.-
   Glyceraldehyde 3-phosphate + L-glutamine + D-ribulose 5-phosphate(2-) -> L-glutamate + 3 H2O + H+ + phosphate + Pyridoxal 5-phosphate  (cytosol)
   MetaNetX MNXR79873

4. Pyridoxamine Kinase, EC 2.7.1.35
   ATP + Pyridoxamine -> ADP + H+ + Pyridoxamine 5-phosphate  (cytosol)
   Genes: thrB or SAG0341_RS119630
   Rhea 25107; KEGG R02493; MetaNetX MNXR103357

5. Pyridoxal Kinase, EC 2.7.1.35
   ATP + Pyridoxal -> ADP + H+ + Pyridoxal 5-phosphate  (cytosol)
   Genes: SAG0341_RS119630 or thrB
   Rhea 10227; KEGG R00174; MetaNetX MNXR103361

6. Pyridoxine Kinase, EC 2.7.1.35
   ATP + Pyridoxine -> ADP + H+ + Pyridoxine 5-phosphate  (cytosol)
   Genes: thrB or SAG0341_RS119630
   Rhea 25111; KEGG R01909; MetaNetX MNXR103362

Genes: SAG0341_RS113640, WP_001029133.1, SAG0341_RS120635, thrB, SAG0341_RS119630